Pathway: Biosynthesis of secondary metabolites - Bacillus thuringiensis MC28 (part 2 of 3)
KEGG pathway btm01110
Organism: Bacillus thuringiensis MC28 (Prokaryotes > Bacteria > Bacilli > Bacillus)
The steps and any description are KEGG's general ones. This genome's genes are matched to them by orthology.

Menaquinone biosynthesis, chorismate (+ polyprenyl-PP) => menaquinol (module M00116, partly present):
8) 1,4-Dihydroxy-2-naphthoate + all-trans-Polyprenyl diphosphate <=> Demethylmenaquinol. all-trans-Polyprenyl diphosphate + 1,4-Dihydroxy-2-naphthoate <=> Demethylmenaquinol + Diphosphate + CO2 (R10757, EC 2.5.1.74). Catalysed by 1,4-dihydroxy-2-naphthoate polyprenyltransferase: MC28_2322, MC28_4147.
9) Demethylmenaquinol <=> Menaquinol. Demethylmenaquinol + S-Adenosyl-L-methionine <=> Menaquinol + S-Adenosyl-L-homocysteine (R09736, EC 2.1.1.163). Catalysed by demethylmenaquinone methyltransferase / 2-methoxy-6-polyprenyl-1,4-benzoquinol methylase: ubiE (MC28_0747).

Shikimate pathway, phosphoenolpyruvate + erythrose-4P => chorismate (module M00022, partly present):
1) Phosphoenolpyruvate + D-Erythrose 4-phosphate <=> 2-Dehydro-3-deoxy-D-arabino-heptonate 7-phosphate. Phosphoenolpyruvate + D-Erythrose 4-phosphate + H2O <=> 2-Dehydro-3-deoxy-D-arabino-heptonate 7-phosphate + Orthophosphate (R01826, EC 2.5.1.54). Catalysed by 3-deoxy-7-phosphoheptulonate synthase / chorismate mutase: MC28_2143.
2) 2-Dehydro-3-deoxy-D-arabino-heptonate 7-phosphate <=> 3-Dehydroquinate. 2-Dehydro-3-deoxy-D-arabino-heptonate 7-phosphate <=> 3-Dehydroquinate + Orthophosphate (R03083, EC 4.2.3.4). Catalysed by 3-dehydroquinate synthase: aroB (MC28_0751).
3) 3-Dehydroquinate <=> 3-Dehydroshikimate. 3-Dehydroquinate <=> 3-Dehydroshikimate + H2O (R03084, EC 4.2.1.10). Catalysed by 3-dehydroquinate dehydratase II: aroQ (MC28_3492).
4) 3-Dehydroshikimate <=> Shikimate. Reaction R02413. No gene is listed for this step.
5) Shikimate <=> Shikimate 3-phosphate. ATP + Shikimate <=> ADP + Shikimate 3-phosphate (R02412, EC 2.7.1.71). Catalysed by shikimate kinase: aroK (MC28_3527).
6) Shikimate 3-phosphate <=> 5-O-(1-Carboxyvinyl)-3-phosphoshikimate. Phosphoenolpyruvate + Shikimate 3-phosphate <=> Orthophosphate + 5-O-(1-Carboxyvinyl)-3-phosphoshikimate (R03460, EC 2.5.1.19). Catalysed by 3-phosphoshikimate 1-carboxyvinyltransferase: aroA (MC28_2139).
7) 5-O-(1-Carboxyvinyl)-3-phosphoshikimate <=> Chorismate. 5-O-(1-Carboxyvinyl)-3-phosphoshikimate <=> Chorismate + Orthophosphate (R01714, EC 4.2.3.5). Catalysed by chorismate synthase: aroC1 (MC28_0750), aroC2 (MC28_2142).

Threonine biosynthesis, aspartate => homoserine => threonine (module M00018, partly present):
1) L-Aspartate <=> 4-Phospho-L-aspartate. Reaction R00480 (MC28_1001, MC28_2969), as in step 1 of module M00527.
2) 4-Phospho-L-aspartate <=> L-Aspartate 4-semialdehyde. Reaction R02291 (MC28_1644, MC28_2970), as in step 2 of module M00527.
3) L-Aspartate 4-semialdehyde <=> L-Homoserine. L-Homoserine + NAD+ <=> L-Aspartate 4-semialdehyde + NADH + H+ (R01773, EC 1.1.1.3). Catalysed by homoserine dehydrogenase: MC28_1171, MC28_1806, MC28_4637. Alternatively: L-Homoserine + NADP+ <=> L-Aspartate 4-semialdehyde + NADPH + H+ (R01775, EC 1.1.1.3). Catalysed by homoserine dehydrogenase: MC28_1171, MC28_1806, MC28_4637.
4) L-Homoserine <=> O-Phospho-L-homoserine. Reaction R01771. No gene is listed for this step.
5) O-Phospho-L-homoserine <=> L-Threonine. O-Phospho-L-homoserine + H2O <=> L-Threonine + Orthophosphate (R01466, EC 4.2.3.1). Catalysed by threonine synthase: thrC (MC28_1172).

Ornithine-ammonia cycle (module M00978, partly present):
1) Ammonia <=> L-Glutamine. ATP + L-Glutamate + Ammonia <=> ADP + Orthophosphate + L-Glutamine (R00253, EC 6.3.1.2). Catalysed by glutamine synthetase: glnA (MC28_2864).
2) L-Glutamine <=> Carbamoyl phosphate. 2 ATP + L-Glutamine + HCO3- + H2O <=> 2 ADP + Orthophosphate + L-Glutamate + Carbamoyl phosphate (R00575, EC 6.3.5.5). Catalysed by carbamoyl-phosphate synthase large subunit: MC28_2848, carB (MC28_3109); carbamoyl-phosphate synthase small subunit: carA (MC28_3110).
3) Carbamoyl phosphate <=> L-Citrulline. Carbamoyl phosphate + L-Ornithine <=> Orthophosphate + L-Citrulline (R01398, EC 2.1.3.3). Catalysed by ornithine carbamoyltransferase: argF (MC28_3420), arcB (MC28_5088).
4) L-Citrulline <=> N-(L-Arginino)succinate. ATP + L-Citrulline + L-Aspartate <=> AMP + Diphosphate + N-(L-Arginino)succinate (R01954, EC 6.3.4.5). Catalysed by argininosuccinate synthase: argG (MC28_3908).
5) N-(L-Arginino)succinate <=> L-Arginine. N-(L-Arginino)succinate <=> Fumarate + L-Arginine (R01086, EC 4.3.2.1). Catalysed by argininosuccinate lyase: MC28_2698, argH (MC28_3907).
6) L-Arginine <=> CO2 + Ammonia. Reaction R13308. No gene is listed for this step.

Trehalose biosynthesis, D-glucose-1P => trehalose (module M00565, partly present):
1) D-Glucose 1-phosphate <=> ADP-glucose. ATP + D-Glucose 1-phosphate <=> Diphosphate + ADP-glucose (R00948, EC 2.7.7.27). Catalysed by glucose-1-phosphate adenylyltransferase: MC28_4155, glgC (MC28_4156).
2) ADP-glucose <=> Amylose. ADP-glucose + Amylose <=> ADP + Amylose (R02421, EC 2.4.1.21). Catalysed by starch synthase: glgA (MC28_4154).
3) Amylose <=> Starch (R02110, EC 2.4.1.18). Catalysed by 1,4-alpha-glucan branching enzyme: glgB (MC28_4157).
4) Starch <=> Maltodextrin. Reaction R11261. No gene is listed for this step.
5) Maltodextrin <=> 1-alpha-D-[(1->4)-alpha-D-Glucosyl](n-1)-alpha-D-glucopyranoside. Reaction R01824. No gene is listed for this step.
6) 1-alpha-D-[(1->4)-alpha-D-Glucosyl](n-1)-alpha-D-glucopyranoside <=> alpha,alpha-Trehalose. Reaction R11256. No gene is listed for this step.

Further reactions:
- 3-Oxo-OPC8-CoA <=> OPC6-CoA. OPC6-CoA + Acetyl-CoA <=> CoA + 3-Oxo-OPC8-CoA (R07891, EC 2.3.1.16). Catalysed by acetyl-CoA acyltransferase: MC28_4273.
- 3-Oxo-OPC6-CoA <=> OPC4-CoA. OPC4-CoA + Acetyl-CoA <=> CoA + 3-Oxo-OPC6-CoA (R07895, EC 2.3.1.16). Catalysed by acetyl-CoA acyltransferase: MC28_4273.
- 3-Oxo-OPC4-CoA <=> (+)-7-Isojasmonic acid CoA. (+)-7-Isojasmonic acid CoA + Acetyl-CoA <=> CoA + 3-Oxo-OPC4-CoA (R07899, EC 2.3.1.16). Catalysed by acetyl-CoA acyltransferase: MC28_4273.
- Acetyl-CoA <=> Acetoacetyl-CoA. 2 Acetyl-CoA <=> CoA + Acetoacetyl-CoA (R00238, EC 2.3.1.16, 2.3.1.9). Catalysed by acetyl-CoA C-acetyltransferase: MC28_2773, MC28_3314, MC28_4580; acetyl-CoA acyltransferase: MC28_4273.
- 2-Phosphoglycolate <=> Glycolate. 2-Phosphoglycolate + H2O <=> Glycolate + Orthophosphate (R01334, EC 3.1.3.18). Catalysed by phosphoglycolate phosphatase: MC28_1398, MC28_1407, MC28_2054, MC28_5038.
- Glycolate + Oxygen <=> Glyoxylate + Hydrogen peroxide (R00475, EC 1.1.3.15). Catalysed by glycolate dehydrogenase FAD-linked subunit: MC28_0526; glycolate dehydrogenase iron-sulfur subunit: MC28_0525.
- Hydrogen peroxide <=> Oxygen. 2 Hydrogen peroxide <=> Oxygen + 2 H2O (R00009, EC 1.11.1.6). Catalysed by catalase: MC28_0374, MC28_2206.
- Glycine <=> L-Serine. 5,10-Methylenetetrahydrofolate + Glycine + H2O <=> Tetrahydrofolate + L-Serine (R00945, EC 2.1.2.1). Catalysed by glycine hydroxymethyltransferase: glyA (MC28_4553).
- Hydroxypyruvate <=> D-Glycerate. D-Glycerate + NAD+ <=> Hydroxypyruvate + NADH + H+ (R01388, EC 1.1.1.81). Catalysed by glyoxylate/hydroxypyruvate/2-ketogluconate reductase: MC28_4171.
- Hydroxypyruvate <=> D-Glycerate. D-Glycerate + NADP+ <=> Hydroxypyruvate + NADPH + H+ (R01392, EC 1.1.1.79, 1.1.1.81). Catalysed by glyoxylate/hydroxypyruvate/2-ketogluconate reductase: MC28_4171.
- Glycine <=> Ammonia. Glycine + Tetrahydrofolate + NAD+ <=> 5,10-Methylenetetrahydrofolate + Ammonia + CO2 + NADH + H+ (R01221, EC 1.4.1.27). Catalysed by glycine cleavage system P protein (glycine dehydrogenase) subunit 1: gcvPA (MC28_3518); glycine cleavage system P protein (glycine dehydrogenase) subunit 2: gcvPB (MC28_3517); dihydrolipoyl dehydrogenase: MC28_1964, MC28_3258, MC28_3454; glycine cleavage system T protein (aminomethyltransferase): gcvT (MC28_3519); glycine cleavage system H protein: gcvH (MC28_4256).
- 2-Methoxy-6-all-trans-polyprenyl-1,4-benzoquinol <=> 5-Methoxy-2-methyl-3-(all-trans-polyprenyl)benzene-1,4-diol. S-Adenosyl-L-methionine + 2-Methoxy-6-all-trans-polyprenyl-1,4-benzoquinol <=> S-Adenosyl-L-homocysteine + 5-Methoxy-2-methyl-3-(all-trans-polyprenyl)benzene-1,4-diol (R09737, EC 2.1.1.201). Catalysed by demethylmenaquinone methyltransferase / 2-methoxy-6-polyprenyl-1,4-benzoquinol methylase: ubiE.
- 3,4-Dihydroxy-L-phenylalanine <=> 4,5-seco-Dopa. 3,4-Dihydroxy-L-phenylalanine + Oxygen <=> 4,5-seco-Dopa (R08836, EC 1.13.11.-). Catalysed by 4,5-DOPA dioxygenase extradiol: MC28_1041.
- D-Fructose 6-phosphate <=> D-Mannose 6-phosphate. D-Mannose 6-phosphate <=> D-Fructose 6-phosphate (R00772, EC 5.3.1.8). Catalysed by mannose-6-phosphate isomerase: MC28_F233.
- D-Mannose 6-phosphate <=> D-Mannose 1-phosphate (R01818, EC 5.4.2.8). Catalysed by mannose-1-phosphate guanylyltransferase / phosphomannomutase: MC28_3559.
- D-Mannose 1-phosphate <=> GDP-mannose. GTP + D-Mannose 1-phosphate <=> Diphosphate + GDP-mannose (R00885, EC 2.7.7.13). Catalysed by mannose-1-phosphate guanylyltransferase / phosphomannomutase: MC28_3559.
- L-Galactose <=> L-Galactono-1,4-lactone. L-Galactose + NAD+ <=> L-Galactono-1,4-lactone + NADH + H+ (R07675, EC 1.1.1.122). Catalysed by D-threo-aldose 1-dehydrogenase: MC28_4111.
- Glycine <=> 5-Aminolevulinate. Succinyl-CoA + Glycine <=> 5-Aminolevulinate + CoA + CO2 (R00830, EC 2.3.1.37). Catalysed by 5-aminolevulinate synthase: MC28_G079.
- Anthraniloyl-CoA <=> 2-Methylquinolin-4-ol. Anthraniloyl-CoA + 2 Malonyl-CoA <=> 2-Methylquinolin-4-ol + 3 CO2 + 3 CoA (R12049, EC 2.3.1.-). Catalysed by acyl carrier protein: acpP (MC28_3073), MC28_F185.
- Indoleglycerol phosphate <=> Indole. Indoleglycerol phosphate <=> Indole + D-Glyceraldehyde 3-phosphate (R02340, EC 4.2.1.20). Catalysed by tryptophan synthase alpha chain: trpA; tryptophan synthase beta chain: trpB.
- L-Methionine <=> S-Adenosyl-L-methionine. Orthophosphate + Diphosphate + S-Adenosyl-L-methionine <=> ATP + L-Methionine + H2O (R00177, EC 2.5.1.6). Catalysed by S-adenosylmethionine synthetase: metK (MC28_4053).
- L-4-Hydroxyphenylglycine + L-Arginine + L-Serine <=> Nocardicin G. 5 ATP + 3 L-4-Hydroxyphenylglycine + L-Arginine + L-Serine + H2O <=> 5 AMP + 5 Diphosphate + Nocardicin G + L-4-Hydroxyphenylglycyl-L-arginine (R10880). Catalysed by MbtH protein: MC28_1579.
- Chorismate <=> Prephenate (R01715, EC 5.4.99.5). Catalysed by 3-deoxy-7-phosphoheptulonate synthase / chorismate mutase: MC28_2143.
- Prephenate <=> Phenylpyruvate. Prephenate <=> Phenylpyruvate + H2O + CO2 (R01373, EC 4.2.1.51). Catalysed by prephenate dehydratase: MC28_3725.
- Phenylpyruvate <=> L-Phenylalanine. L-Phenylalanine + 2-Oxoglutarate <=> Phenylpyruvate + L-Glutamate (R00694, EC 2.6.1.1, 2.6.1.9). Catalysed by aspartate aminotransferase: MC28_0779; histidinol-phosphate aminotransferase: hisC1, hisC2.
- Fe-coproporphyrin III <=> Heme. Fe-coproporphyrin III + 2 S-Adenosyl-L-methionine <=> Heme + 2 CO2 + 2 5'-Deoxyadenosine + 2 L-Methionine (R12002, EC 1.3.98.6). Catalysed by AdoMet-dependent heme synthase: MC28_1049, MC28_F048.
- Fe-coproporphyrin III <=> Heme. Fe-coproporphyrin III + 2 Hydrogen peroxide <=> Heme + 2 CO2 + 4 H2O (R11522, EC 1.3.98.5). Catalysed by hydrogen peroxide-dependent heme synthase: MC28_4621.
- L-Arogenate <=> L-Phenylalanine. L-Arogenate <=> L-Phenylalanine + H2O + CO2 (R00691, EC 4.2.1.51). Catalysed by prephenate dehydratase: MC28_3725.
- trans,trans-Farnesyl diphosphate <=> di-trans,poly-cis-Undecaprenyl diphosphate. trans,trans-Farnesyl diphosphate + 8 Isopentenyl diphosphate <=> di-trans,poly-cis-Undecaprenyl diphosphate + 8 Diphosphate (R06447, EC 2.5.1.31). Catalysed by undecaprenyl diphosphate synthase: uppS (MC28_3046).
- trans,trans-Farnesyl diphosphate <=> all-trans-Heptaprenyl diphosphate. trans,trans-Farnesyl diphosphate + 4 Isopentenyl diphosphate <=> all-trans-Heptaprenyl diphosphate + 4 Diphosphate (R09247, EC 2.5.1.30). Catalysed by heptaprenyl diphosphate synthase component 1: MC28_0746, MC28_0748.
- Acyl-carrier protein + Malonyl-CoA <=> Malonyl-[acyl-carrier protein]. Malonyl-CoA + Acyl-carrier protein <=> CoA + Malonyl-[acyl-carrier protein] (R01626, EC 2.3.1.39). Catalysed by [acyl-carrier-protein] S-malonyltransferase: MC28_3075.
- Acetyl-CoA <=> Malonyl-CoA. ATP + Acetyl-CoA + HCO3- <=> ADP + Orthophosphate + Malonyl-CoA (R00742, EC 6.4.1.2). Catalysed by acetyl-CoA carboxylase, biotin carboxylase subunit: MC28_3476; acetyl-CoA carboxylase carboxyl transferase subunit beta: accD (MC28_3879); acetyl-CoA carboxylase biotin carboxyl carrier protein: MC28_1731.
- Acetaldehyde <=> Acetate. Acetaldehyde + NAD+ + H2O <=> Acetate + NADH + H+ (R00710, EC 1.2.1.3). Catalysed by aldehyde dehydrogenase (NAD+): MC28_0513, MC28_2020, MC28_2703.
- Acetate <=> Acetyl-CoA. ATP + Acetate + CoA <=> AMP + Diphosphate + Acetyl-CoA (R00235, EC 6.2.1.1). Catalysed by acetyl-CoA synthetase: MC28_1735, MC28_3923, MC28_3942.
- Propanoyl-CoA + Acetyl-CoA <=> 2-Methylacetoacetyl-CoA. Propanoyl-CoA + Acetyl-CoA <=> CoA + 2-Methylacetoacetyl-CoA (R00927, EC 2.3.1.16). Catalysed by acetyl-CoA acyltransferase: MC28_4273.
- cis-beta-D-Glucosyl-2-hydroxycinnamate <=> cis-2-Hydroxycinnamate. cis-beta-D-Glucosyl-2-hydroxycinnamate + H2O <=> cis-2-Hydroxycinnamate + D-Glucose (R04998, EC 3.2.1.21). Catalysed by beta-glucosidase: MC28_2176.
- Malonyl-CoA <=> Dodecanoyl-[acyl-carrier protein]. Malonyl-CoA + Acetyl-CoA <=> Dodecanoyl-[acyl-carrier protein] (R11671). Catalysed by 3-oxoacyl-[acyl-carrier protein] reductase: MC28_2343, MC28_2468, yvaG (MC28_2521), MC28_2704, MC28_2956, MC28_3074, MC28_3901, MC28_4875, MC28_F184; enoyl-[acyl-carrier protein] reductase I: fabI (MC28_0442); [acyl-carrier-protein] S-malonyltransferase: MC28_3075.
- L-Aspartate <=> Oxaloacetate. L-Aspartate + 2-Oxoglutarate <=> Oxaloacetate + L-Glutamate (R00355, EC 2.6.1.1). Catalysed by aspartate aminotransferase: MC28_0779.
- Oxaloacetate <=> Phosphoenolpyruvate. ATP + Oxaloacetate <=> ADP + Phosphoenolpyruvate + CO2 (R00341, EC 4.1.1.49). Catalysed by phosphoenolpyruvate carboxykinase (ATP): pckA (MC28_4054).
- Phosphoenolpyruvate + Glycerone <=> Pyruvate + Glycerone phosphate (R01012, EC 2.7.1.121). Catalysed by phosphoenolpyruvate---glycerone phosphotransferase subunit DhaK: MC28_F111.
- sn-Glycerol 1-phosphate <=> Heptaprenylglyceryl phosphate. sn-Glycerol 1-phosphate + all-trans-Heptaprenyl diphosphate <=> Heptaprenylglyceryl phosphate + Diphosphate (R12699, EC 2.5.1.-). Catalysed by heptaprenylglyceryl phosphate synthase: pcrB (MC28_5019).
- Heptaprenylglycerol <=> Diacetylheptaprenylglycerol. Heptaprenylglycerol + 2 Acetyl-CoA <=> Diacetylheptaprenylglycerol + 2 CoA (R12701, EC 2.3.1.-). Catalysed by heptaprenylglycerol acetyltransferase: yvoF (MC28_4394).
- Pyruvate <=> Phosphoenolpyruvate. ATP + Pyruvate <=> ADP + Phosphoenolpyruvate (R00200, EC 2.7.1.40). Catalysed by pyruvate kinase: MC28_3876.
- Pyruvate <=> Acetyl-CoA. Pyruvate + CoA + NAD+ <=> Acetyl-CoA + CO2 + NADH + H+ (R00209, EC 1.2.1.104). Catalysed by pyruvate dehydrogenase E1 component subunit alpha: pdhA (MC28_3261); pyruvate dehydrogenase E1 component subunit beta: pdhB (MC28_3260); dihydrolipoyl dehydrogenase: MC28_1964, MC28_3258, MC28_3454; pyruvate dehydrogenase E2 component (dihydrolipoyllysine-residue acetyltransferase): MC28_1965, MC28_3259.
- Pyruvate <=> Acetyl-CoA. 2 Reduced ferredoxin + Acetyl-CoA + CO2 + 2 H+ <=> 2 Oxidized ferredoxin + Pyruvate + CoA (R01196, EC 1.2.7.11). Catalysed by 2-oxoglutarate/2-oxoacid ferredoxin oxidoreductase subunit alpha: MC28_2943; 2-oxoglutarate/2-oxoacid ferredoxin oxidoreductase subunit beta: MC28_2942.
- Dopamine <=> 3,4-Dihydroxyphenylacetaldehyde. Dopamine + H2O + Oxygen <=> 3,4-Dihydroxyphenylacetaldehyde + Ammonia + Hydrogen peroxide (R04300, EC 1.4.3.4). Catalysed by monoamine oxidase: MC28_1134, MC28_1240, MC28_C051.
- L-Tyrosine <=> 3-(4-Hydroxyphenyl)pyruvate. L-Tyrosine + H2O + Oxygen <=> 3-(4-Hydroxyphenyl)pyruvate + Ammonia + Hydrogen peroxide (R00729, EC 1.4.3.2). Catalysed by L-amino-acid oxidase: MC28_1134, MC28_1240.
- L-Tyrosine <=> 3-(4-Hydroxyphenyl)pyruvate. L-Tyrosine + 2-Oxoglutarate <=> 3-(4-Hydroxyphenyl)pyruvate + L-Glutamate (R00734, EC 2.6.1.1, 2.6.1.9). Catalysed by aspartate aminotransferase: MC28_0779; histidinol-phosphate aminotransferase: hisC1, hisC2.
- Dimethylallyl diphosphate <=> tRNA containing 6-isopentenyladenosine. Dimethylallyl diphosphate + tRNA adenine <=> Diphosphate + tRNA containing 6-isopentenyladenosine (R01122, EC 2.5.1.75). Catalysed by tRNA dimethylallyltransferase: miaA (MC28_2877).
- Dimethylallyl diphosphate <=> 1-Hydroxy-2-methyl-2-butenyl 4-diphosphate. Dimethylallyl diphosphate + 2 Oxidized ferredoxin + H2O <=> 1-Hydroxy-2-methyl-2-butenyl 4-diphosphate + 2 Reduced ferredoxin + 2 H+ (R08210, EC 1.17.7.4). Catalysed by 4-hydroxy-3-methylbut-2-en-1-yl diphosphate reductase: ispH.
- Menaquinone <=> Menaquinol. Menaquinone + H+ + NADH <=> Menaquinol + NAD+ (R02964, EC 1.6.5.2). Catalysed by NAD(P)H dehydrogenase (quinone): MC28_2441, MC28_4222.
- Isochorismate <=> (2S,3S)-2,3-Dihydro-2,3-dihydroxybenzoate. Isochorismate + H2O <=> (2S,3S)-2,3-Dihydro-2,3-dihydroxybenzoate + Pyruvate (R03037, EC 3.3.2.1). Catalysed by bifunctional isochorismate lyase / aryl carrier protein: MC28_1577.
- (2S,3S)-2,3-Dihydro-2,3-dihydroxybenzoate <=> 2,3-Dihydroxybenzoate. (2S,3S)-2,3-Dihydro-2,3-dihydroxybenzoate + NAD+ <=> 2,3-Dihydroxybenzoate + NADH + H+ (R01505, EC 1.3.1.28). Catalysed by 2,3-dihydro-2,3-dihydroxybenzoate dehydrogenase: MC28_1574.
- 2,3-Dihydroxybenzoate <=> Enterochelin. 6 ATP + 3 2,3-Dihydroxybenzoate + 3 L-Serine <=> Enterochelin + 6 AMP + 6 Diphosphate (R07644, EC 6.3.2.14). Catalysed by bifunctional isochorismate lyase / aryl carrier protein: MC28_1577; 2,3-dihydroxybenzoate---[aryl-carrier protein] ligase: MC28_1576.
- Phylloquinol <=> Phylloquinone. Phylloquinone + NADH + H+ <=> Phylloquinol + NAD+ (R03816, EC 1.6.5.2). Catalysed by NAD(P)H dehydrogenase (quinone): MC28_2441, MC28_4222.
- (S)-2-Acetolactate <=> (R)-Acetoin. (S)-2-Acetolactate <=> (R)-Acetoin + CO2 (R02948, EC 4.1.1.5). Catalysed by acetolactate decarboxylase: MC28_0141.
- L-Valine <=> 3-Methyl-2-oxobutanoic acid. L-Valine + H2O + NAD+ <=> 3-Methyl-2-oxobutanoic acid + Ammonia + NADH + H+ (R01434, EC 1.4.1.9). Catalysed by leucine dehydrogenase: ldh (MC28_3456).
- L-Isoleucine <=> (S)-3-Methyl-2-oxopentanoic acid. L-Isoleucine + NAD+ + H2O <=> (S)-3-Methyl-2-oxopentanoic acid + Ammonia + NADH + H+ (R02196, EC 1.4.1.9). Catalysed by leucine dehydrogenase: ldh.
- 2-Oxoglutarate <=> Succinyl-CoA. 2 Reduced ferredoxin + Succinyl-CoA + CO2 + 2 H+ <=> 2 Oxidized ferredoxin + 2-Oxoglutarate + CoA (R01197, EC 1.2.7.11, 1.2.7.3). Catalysed by 2-oxoglutarate/2-oxoacid ferredoxin oxidoreductase subunit alpha: MC28_2943; 2-oxoglutarate/2-oxoacid ferredoxin oxidoreductase subunit beta: MC28_2942.
- 2-Oxoglutarate <=> Succinyl-CoA. 2-Oxoglutarate + CoA + NAD+ <=> Succinyl-CoA + CO2 + NADH + H+ (R08549, EC 1.2.1.105). Catalysed by 2-oxoglutarate dehydrogenase E1 component: odhA (MC28_0484); dihydrolipoyl dehydrogenase: MC28_1964, MC28_3258, MC28_3454; 2-oxoglutarate dehydrogenase E2 component (dihydrolipoamide succinyltransferase): MC28_0483.
- L-Glutamate <=> 2-Oxoglutarate. 2 L-Glutamate + NADP+ <=> L-Glutamine + 2-Oxoglutarate + NADPH + H+ (R00114, EC 1.4.1.13). Catalysed by glutamate synthase (NADPH) large chain: MC28_5254.
- L-Glutamate <=> L-Glutamyl 5-phosphate. ATP + L-Glutamate <=> ADP + L-Glutamyl 5-phosphate (R00239, EC 2.7.2.11). Catalysed by glutamate 5-kinase: proB (MC28_2180).
- L-Glutamate <=> N-Acetyl-L-glutamate. Acetyl-CoA + L-Glutamate <=> CoA + N-Acetyl-L-glutamate (R00259, EC 2.3.1.1). Catalysed by amino-acid N-acetyltransferase: MC28_0107; glutamate N-acetyltransferase / amino-acid N-acetyltransferase: argJ (MC28_3423).
- N-Acetyl-L-glutamate <=> N-Acetyl-L-glutamate 5-phosphate. ATP + N-Acetyl-L-glutamate <=> ADP + N-Acetyl-L-glutamate 5-phosphate (R02649, EC 2.7.2.8). Catalysed by acetylglutamate kinase: argB (MC28_3422).
- Uroporphyrinogen I <=> Coproporphyrinogen I. Uroporphyrinogen I <=> Coproporphyrinogen I + 4 CO2 (R04972, EC 4.1.1.37). Catalysed by uroporphyrinogen decarboxylase: hemE.
- Coproporphyrinogen III <=> Coproporphyrin III. Coproporphyrinogen III + 3 Oxygen <=> Coproporphyrin III + 3 Hydrogen peroxide (R04178, EC 1.3.3.15). Catalysed by protoporphyrinogen/coproporphyrinogen III oxidase: MC28_0304, MC28_1635.
- Heme <=> Heme O. Heme + H2O + trans,trans-Farnesyl diphosphate <=> Heme O + Diphosphate (R07411, EC 2.5.1.141). Catalysed by heme o synthase: ctaB (MC28_3230).
- Heme O <=> Heme A. Heme O + H2O + 2 Acceptor <=> Heme A + 2 Reduced acceptor (R07412, EC 1.17.99.9). Catalysed by heme a synthase: ctaA (MC28_3231).
- Heme <=> 5-Oxo-delta-bilirubin. Heme + 5 Reduced acceptor + 4 Oxygen <=> 5-Oxo-delta-bilirubin + Fe2+ + Formaldehyde + 5 Acceptor + 4 H2O (R10468, EC 1.14.99.48). Catalysed by heme oxygenase (staphylobilin-producing): MC28_2172, isdG (MC28_3822).
- 3-Phospho-D-glycerate <=> 3-Phospho-D-glyceroyl phosphate. ATP + 3-Phospho-D-glycerate <=> ADP + 3-Phospho-D-glyceroyl phosphate (R01512, EC 2.7.2.3). Catalysed by phosphoglycerate kinase: pgk (MC28_4370).
- 3-Phospho-D-glycerate <=> 3-Phosphonooxypyruvate. 3-Phospho-D-glycerate + NAD+ <=> 3-Phosphonooxypyruvate + NADH + H+ (R01513, EC 1.1.1.95). Catalysed by D-3-phosphoglycerate dehydrogenase / 2-oxoglutarate reductase: MC28_2390.
- L-Serine <=> Pyruvate. L-Serine <=> Pyruvate + Ammonia (R00220, EC 4.3.1.17, 4.3.1.19). Catalysed by L-serine dehydratase: MC28_1088, MC28_3430, MC28_G078; threonine dehydratase: MC28_1036, MC28_5101, MC28_F241.
- O-Phospho-L-serine <=> 3-Phosphonooxypyruvate. O-Phospho-L-serine + 2-Oxoglutarate <=> 3-Phosphonooxypyruvate + L-Glutamate (R04173, EC 2.6.1.52). Catalysed by phosphoserine aminotransferase: serC (MC28_2391).
- L-Cystathionine <=> L-Cysteine. L-Cystathionine + H2O <=> L-Cysteine + Ammonia + 2-Oxobutanoate (R01001, EC 4.4.1.1). Catalysed by cystathionine gamma-lyase / homocysteine desulfhydrase: MC28_3663.
- L-Cystathionine <=> L-Homocysteine. L-Cystathionine + H2O <=> L-Homocysteine + Ammonia + Pyruvate (R01286, EC 4.4.1.13). Catalysed by cysteine-S-conjugate beta-lyase: MC28_3549; cysteine-S-conjugate beta-lyase: MC28_4174, MC28_E120.
- L-Homocysteine <=> L-Methionine. 5-Methyltetrahydrofolate + L-Homocysteine <=> Tetrahydrofolate + L-Methionine (R00946, EC 2.1.1.13). Catalysed by 5-methyltetrahydrofolate--homocysteine methyltransferase: MC28_3546; methionine synthase / methylenetetrahydrofolate reductase (NADH): MC28_3547.
- 2-(2'-Methylthio)ethylmalic acid <=> 3-(2'-Methylthio)ethylmalic acid (R08620, EC 4.2.1.170). Catalysed by 3-isopropylmalate/(R)-2-methylmalate dehydratase large subunit: leuC.
- 2-Oxo-5-methylthiopentanoic acid <=> Homomethionine. 2-Oxo-5-methylthiopentanoic acid + L-Amino acid <=> Homomethionine + 2-Oxo acid (R08622, EC 2.6.1.-). Catalysed by branched-chain amino acid aminotransferase: MC28_0633, MC28_1031.
- L-Homocysteine <=> L-Methionine. 5-Methyltetrahydropteroyltri-L-glutamate + L-Homocysteine <=> Tetrahydropteroyltri-L-glutamate + L-Methionine (R04405, EC 2.1.1.14). Catalysed by 5-methyltetrahydropteroyltriglutamate--homocysteine methyltransferase: metE (MC28_3293).
- L-Homocysteine <=> L-Methionine. S-Methyl-L-methionine + L-Homocysteine <=> 2 L-Methionine (R11063, EC 2.1.1.10). Catalysed by homocysteine S-methyltransferase: MC28_G064.
- D-Glycerate <=> 2-Phospho-D-glycerate. D-Glycerate + ATP <=> 2-Phospho-D-glycerate + ADP (R08572, EC 2.7.1.165). Catalysed by glycerate 2-kinase: glxK (MC28_4864).
- 2-Phospho-D-glycerate <=> Phosphoenolpyruvate. 2-Phospho-D-glycerate <=> Phosphoenolpyruvate + H2O (R00658, EC 4.2.1.11). Catalysed by enolase 1/2/3: eno (MC28_4367).
- 2-Phospho-D-glycerate <=> 3-Phospho-D-glycerate (R01518, EC 5.4.2.11, 5.4.2.12). Catalysed by 2,3-bisphosphoglycerate-dependent phosphoglycerate mutase: MC28_0941, MC28_1287, gpmA (MC28_1686), MC28_2913, MC28_4236, MC28_F196; 2,3-bisphosphoglycerate-independent phosphoglycerate mutase: gpmI (MC28_4368).
- Ammonia <=> Carbamoyl phosphate. ATP + Ammonia + HCO3- <=> ADP + Carbamoyl phosphate + H2O (R00150, EC 2.7.2.2). Catalysed by carbamate kinase: MC28_5090.
- Ammonia <=> L-Glutamine. L-Glutamine + H2O <=> L-Glutamate + Ammonia (R00256, EC 3.5.1.2, 6.3.5.5). Catalysed by glutaminase: glsA (MC28_5224), glsA (MC28_F173); carbamoyl-phosphate synthase large subunit: MC28_2848, carB; carbamoyl-phosphate synthase small subunit: carA; phosphoribosylformylglycinamidine synthase subunit PurQ / glutaminase: purQ (MC28_5007).
- L-Proline <=> (S)-1-Pyrroline-5-carboxylate. L-Proline + NAD+ <=> (S)-1-Pyrroline-5-carboxylate + NADH + H+ (R01248, EC 1.5.1.2). Catalysed by pyrroline-5-carboxylate reductase: MC28_2181, MC28_3428, MC28_4897.
- L-Proline <=> (S)-1-Pyrroline-5-carboxylate. L-Proline + NADP+ <=> (S)-1-Pyrroline-5-carboxylate + NADPH + H+ (R01251, EC 1.5.1.2). Catalysed by pyrroline-5-carboxylate reductase: MC28_2181, MC28_3428, MC28_4897.
- L-Proline <=> (S)-1-Pyrroline-5-carboxylate. L-Proline + Quinone <=> (S)-1-Pyrroline-5-carboxylate + Hydroquinone (R01253, EC 1.5.5.2). Catalysed by proline dehydrogenase: MC28_4277.
- ATP + Glycerol <=> ADP + sn-Glycerol 3-phosphate (R00847, EC 2.7.1.30). Catalysed by glycerol kinase: glpK (MC28_0268).
- Links Glycerol and Glycerone. Glycerol + NAD+ <=> Glycerone + NADH + H+ (R01034, EC 1.1.1.6). Catalysed by glycerol dehydrogenase: MC28_F107.
- ATP + Glycerone <=> ADP + Glycerone phosphate (R01011, EC 2.7.1.29). Catalysed by triose/dihydroxyacetone kinase / FAD-AMP lyase (cyclizing): MC28_0219.
- Links D-Glyceraldehyde and D-Glycerate. D-Glyceraldehyde + NAD+ + H2O <=> D-Glycerate + NADH + H+ (R01752, EC 1.2.1.3). Catalysed by aldehyde dehydrogenase (NAD+): MC28_0513, MC28_2020, MC28_2703.
- Links Triacylglycerol and 1,2-Diacyl-sn-glycerol. Triacylglycerol + H2O <=> 1,2-Diacyl-sn-glycerol + Fatty acid (R02250, EC 3.1.1.3). Catalysed by triacylglycerol lipase: MC28_1805, MC28_4151.
- CDP-diacylglycerol <=> Phosphatidylserine. CDP-diacylglycerol + L-Serine <=> CMP + Phosphatidylserine (R01800, EC 2.7.8.8). Catalysed by CDP-diacylglycerol---serine O-phosphatidyltransferase: MC28_0205, MC28_0653.
- Phosphatidylserine <=> Phosphatidylethanolamine. Phosphatidylserine <=> Phosphatidylethanolamine + CO2 (R02055, EC 4.1.1.65). Catalysed by phosphatidylserine decarboxylase: psd (MC28_3630).
